Phenylalanine metabolism in Burkholderiales bacterium YL45
Subsystem of AGORA2 Burkholderiales bacterium YL45, a genome-scale metabolic model of Burkholderiales bacterium YL45, version 2.01. It holds 10 reactions and 13 genes.

- D-Erythrose 4-phosphate + H2O + Phosphoenolpyruvate → 2-Dehydro-3-deoxy-D-arabino-heptonate 7-phosphate + phosphate in the cytosol. 3-deoxy-D-arabino-heptulosonate 7-phosphate synthetase (EC 4.1.2.15), encoded by unknown genes and (A4V04_RS08260 or A4V04_RS08055). MetaNetX MNXR1486.
- 2-Dehydro-3-deoxy-D-arabino-heptonate 7-phosphate → 3-Dehydroquinate + phosphate in the cytosol. 3-dehydroquinate synthase (EC 4.2.3.4), encoded by A4V04_RS12780. MetaNetX MNXR1594.
- 3-Dehydroquinate → 3-Dehydroshikimate + H2O in the cytosol. 3-dehydroquinate dehydratase, irreversible (EC 4.2.1.10), encoded by A4V04_RS07720. MetaNetX MNXR55233.
- 3-Dehydroshikimate + H+ + NADPH ⇌ NADP+ + Shikimate in the cytosol. shikimate dehydrogenase (EC 1.1.1.25), encoded by A4V04_RS07695. MetaNetX MNXR55917.
- ATP + Shikimate → ADP + H+ + Shikimate 5-phosphate in the cytosol. shikimate kinase (EC 2.7.1.71), encoded by A4V04_RS12785. MetaNetX MNXR4842.
- Phosphoenolpyruvate + Shikimate 5-phosphate ⇌ 5-O-(1-Carboxyvinyl)-3-phosphoshikimate + phosphate in the cytosol. 3-phosphoshikimate 1-carboxyvinyltransferase (EC 2.5.1.19), encoded by A4V04_RS01500. MetaNetX MNXR4464.
- 5-O-(1-Carboxyvinyl)-3-phosphoshikimate → chorismate + phosphate in the cytosol. chorismate synthase (EC 4.2.3.5), encoded by A4V04_RS05310. MetaNetX MNXR1160.
- L-Arogenate + Oxaloacetate ⇌ L-aspartate + Prephenate in the cytosol. L-arogenate:2-oxoglutarate aminotransferase (EC 2.6.1.57), encoded by A4V04_RS13180 or A4V04_RS01490. MetaNetX MNXR8691.
- H+ + Prephenate → CO2 + H2O + keto-phenylpyruvate in the cytosol. prephenate dehydratase (EC 4.2.1.51), encoded by A4V04_RS01485 or A4V04_RS08095. MetaNetX MNXR4404.
- 2-Oxoglutarate + L-phenylalanine ⇌ L-glutamate + keto-phenylpyruvate in the cytosol. Phenylalanine Transaminase (EC 2.6.1.1, 2.6.1.42, 2.6.1.5, 2.6.1.57, 2.6.1.58, 2.6.1.9), encoded by A4V04_RS13180 or ((A4V04_RS02655 or A4V04_RS01490) and A4V04_RS01490). Rhea 25155; KEGG R00694; MetaNetX MNXR102631.

Genes: A4V04_RS05310, A4V04_RS08260, A4V04_RS08055, A4V04_RS12780, A4V04_RS07720, A4V04_RS13180, A4V04_RS01490, A4V04_RS02655, A4V04_RS01485, A4V04_RS08095, A4V04_RS01500, A4V04_RS07695, A4V04_RS12785